EColiCore2 (ECC2) (marco-corrao/iCH360_paper): Pentose phosphate pathway
Organism: an organism or community that the file does not name
10 reactions.
The model file names no subsystems; reactions are grouped by the subsystem or pathway that their identifiers have in BiGG, VMH, KEGG or MetaCyc, so a group may be only a fragment of its pathway.

1. Glucose 6-phosphate dehydrogenase (G6PDH2r), EC 1.1.1.363, 1.1.1.49
   D-Glucose6-phosphate + Nicotinamideadeninedinucleotidephosphate ⇌ 6-phospho-D-glucono-1,5-lactone + H+ + Nicotinamideadeninedinucleotidephosphate-reduced  (cytosol)

2. 6-phosphogluconolactonase (PGL), EC 3.1.1.31
   6-phospho-D-glucono-1,5-lactone + H2O → 6-Phospho-D-gluconate + H+  (cytosol)

3. 6-phosphogluconate dehydratase (EDD), EC 4.2.1.12
   6-Phospho-D-gluconate → 2-Dehydro-3-deoxy-D-gluconate6-phosphate + H2O  (cytosol)

4. 2-dehydro-3-deoxy-phosphogluconate aldolase (EDA), EC 4.1.2.14, 4.1.2.55
   2-Dehydro-3-deoxy-D-gluconate6-phosphate → Glyceraldehyde3-phosphate + Pyruvate  (cytosol)

5. Transaldolase (TALA), EC 2.2.1.2
   Glyceraldehyde3-phosphate + Sedoheptulose7-phosphate ⇌ D-Erythrose4-phosphate + D-Fructose6-phosphate  (cytosol)

6. Transketolase (TKT2), EC 2.2.1.1
   D-Erythrose4-phosphate + D-Xylulose5-phosphate ⇌ D-Fructose6-phosphate + Glyceraldehyde3-phosphate  (cytosol)

7. Transketolase (TKT1), EC 2.2.1.1
   alpha-D-Ribose5-phosphate + D-Xylulose5-phosphate ⇌ Glyceraldehyde3-phosphate + Sedoheptulose7-phosphate  (cytosol)

8. Phosphogluconate dehydrogenase (GND), EC 1.1.1.351, 1.1.1.44
   6-Phospho-D-gluconate + Nicotinamideadeninedinucleotidephosphate → CO2 + Nicotinamideadeninedinucleotidephosphate-reduced + D-Ribulose5-phosphate  (cytosol)

9. Ribulose 5-phosphate 3-epimerase (RPE), EC 5.1.3.1
   D-Ribulose5-phosphate ⇌ D-Xylulose5-phosphate  (cytosol)

10. Ribose-5-phosphate isomerase (RPI), EC 5.3.1.6
   alpha-D-Ribose5-phosphate ⇌ D-Ribulose5-phosphate  (cytosol)